One subsystem of SRR9206407.asm1 (Gibbons-Lab/2021_microbiome_course_data), a genome-scale metabolic model of an organism or community that the file does not name: 156 reactions and 81 genes.
The model file names no subsystems; reactions are grouped by the subsystem or pathway that their identifiers have in BiGG, VMH, KEGG or MetaCyc, so a group may be only a fragment of its pathway.

1. 2 Phosphoglycolate transport inout via proton symport
   2-Phosphoglycolate [extracellular space] + H+ [extracellular space] <=> 2-Phosphoglycolate [cytosol] + H+ [cytosol]

2. 3  AMP transport inout via proton symport
   3 AMP [extracellular space] + H+ [extracellular space] => 3 AMP [cytosol] + H+ [cytosol]

3. 3  CMP transport in via proton symport
   3 CMP [extracellular space] + H+ [extracellular space] => 3 CMP [cytosol] + H+ [cytosol]

4. 3 methylbutanoic acid transport H symport
   3 methylbutanoic acid [cytosol] + H+ [cytosol] <=> 3 methylbutanoic acid [extracellular space] + H+ [extracellular space]

5. 3  UMP transport in via proton symport
   3 UMP [extracellular space] + H+ [extracellular space] => 3 UMP [cytosol] + H+ [cytosol]

6. MNXR68734
   4-Hydroxy-benzyl alcohol [extracellular space] <=> 4-Hydroxy-benzyl alcohol [cytosol]

7. Trans-4-Hydroxy-L-proline transport (transport mechanism unknown - evidence from biolog data)
   Trans 4 Hydroxy L proline [extracellular space] <=> Trans 4 Hydroxy L proline [cytosol]

8. 5-Dehydro-D-gluconate transport (transport mechanism unknown - evidence from biolog data)
   5-Dehydro-D-gluconate [extracellular space] <=> 5-Dehydro-D-gluconate [cytosol]

9. 5 Methylthio D ribose transport inout via proton symport
   5-Methylthio-D-ribose [extracellular space] + H+ [extracellular space] => 5-Methylthio-D-ribose [cytosol] + H+ [cytosol]

10. Dipeptide transport via ABC system ala-gln
   Ala-Gln [extracellular space] + ATP [cytosol] + H2O [cytosol] => ADP [cytosol] + Ala-Gln [cytosol] + H+ [cytosol] + Phosphate [cytosol]
   Genes: k141_61_30

11. Dipeptide transport via ABC system ala-gly
   L-alanylglycine [extracellular space] + ATP [cytosol] + H2O [cytosol] => ADP [cytosol] + L-alanylglycine [cytosol] + H+ [cytosol] + Phosphate [cytosol]
   Genes: k141_61_30

12. Dipeptide transport via ABC system ala-his
   Ala-His [extracellular space] + ATP [cytosol] + H2O [cytosol] => ADP [cytosol] + Ala-His [cytosol] + H+ [cytosol] + Phosphate [cytosol]
   Genes: k141_61_30

13. Dipeptide transport via ABC system ala-leu
   Ala-Leu [extracellular space] + ATP [cytosol] + H2O [cytosol] => ADP [cytosol] + Ala-Leu [cytosol] + H+ [cytosol] + Phosphate [cytosol]
   Genes: k141_61_30

14. Dipeptide transport via ABC system ala-thr
   Ala-L-Thr-L [extracellular space] + ATP [cytosol] + H2O [cytosol] => ADP [cytosol] + Ala-L-Thr-L [cytosol] + H+ [cytosol] + Phosphate [cytosol]
   Genes: k141_61_30

15. L-alanine transport via ABC system
   L-Alanine [extracellular space] + ATP [cytosol] + H2O [cytosol] => ADP [cytosol] + L-Alanine [cytosol] + H+ [cytosol] + Phosphate [cytosol]
   Genes: k141_53_16 or k141_56_7 or k141_66_112 or k141_9_124

16. L-arabinose transport via proton symport
   L-Arabinose [extracellular space] + H+ [extracellular space] => L-Arabinose [cytosol] + H+ [cytosol]
   Genes: k141_10_66 or k141_50_63

17. L asparagine reversible transport via proton symport
   L-Asparagine [extracellular space] + H+ [extracellular space] => L-Asparagine [cytosol] + H+ [cytosol]
   Genes: k141_13_3

18. L-aspartate transport via ABC system, EC 3.6.3.21
   L-Aspartate [extracellular space] + ATP [cytosol] + H2O [cytosol] => ADP [cytosol] + L-Aspartate [cytosol] + H+ [cytosol] + Phosphate [cytosol]
   Genes: k141_53_16 or k141_56_7 or k141_66_112 or k141_9_126

19. L aspartate reversible transport via proton symport
   L-Aspartate [extracellular space] + H+ [extracellular space] => L-Aspartate [cytosol] + H+ [cytosol]
   Genes: k141_13_3

20. Biotin ABC transporter
   ATP [cytosol] + Biotin [extracellular space] + H2O [cytosol] => ADP [cytosol] + Biotin [cytosol] + H+ [cytosol] + Phosphate [cytosol]
   Genes: k141_68_37

21. Calcium efflux  via ABC system, EC 3.6.3.8
   ATP [cytosol] + Calcium [cytosol] + H2O [cytosol] => ADP [cytosol] + Calcium [extracellular space] + H+ [cytosol] + Phosphate [cytosol]
   Genes: k141_50_81

22. Cadmium transport out via ABC system, EC 3.6.3.3, 3.6.3.46
   ATP [cytosol] + Cadmium [cytosol] + H2O [cytosol] => ADP [cytosol] + Cadmium [extracellular space] + H+ [cytosol] + Phosphate [cytosol]
   Genes: k141_22_36 or k141_29_172 or k141_65_9

23. Cellobiose transport via ATP transporter
   ATP [cytosol] + Cellobiose [extracellular space] + H2O [cytosol] => ADP [cytosol] + Cellobiose [cytosol] + H+ [cytosol] + Phosphate [cytosol]
   Genes: k141_70_12

24. Choline sulfate transport in via ABC system
   ATP [cytosol] + Choline sulfate [extracellular space] + H2O [cytosol] => ADP [cytosol] + Choline sulfate [cytosol] + H+ [cytosol] + Phosphate [cytosol]
   Genes: k141_31_95

25. COAt
   CoA [extracellular space] <=> CoA [cytosol]

26. L-carnitine transport via ABC system
   ATP [cytosol] + L-Carnitine [extracellular space] + H2O [cytosol] => ADP [cytosol] + L-Carnitine [cytosol] + H+ [cytosol] + Phosphate [cytosol]
   Genes: k141_31_95

27. L-cysteine transport via ABC system, EC 3.6.3.21
   ATP [cytosol] + L-Cysteine [extracellular space] + H2O [cytosol] => ADP [cytosol] + L-Cysteine [cytosol] + H+ [cytosol] + Phosphate [cytosol]
   Genes: k141_26_71 or k141_53_16 or k141_56_7 or k141_66_112

28. Major Facilitator(MFS) TCDB:2.A.1.14.6
   Chloride [extracellular space] <=> Chloride [cytosol]
   Genes: k141_7_30

29. Dodecanoate transport via proton symport
   Dodecanoate (n-C12:0) [periplasm] + H+ [periplasm] => Dodecanoate (n-C12:0) [cytosol] + H+ [cytosol]

30. Dextrin transport in via proton symport
   Dextrin [extracellular space] + H+ [extracellular space] => Dextrin [cytosol] + H+ [cytosol]

31. Dipeptide transport via ABC system  ala asp
   Ala L asp L [extracellular space] + ATP [cytosol] + H2O [cytosol] => ADP [cytosol] + Ala L asp L [cytosol] + H+ [cytosol] + Phosphate [cytosol]
   Genes: k141_61_30

32. Dipeptide transport via ABC system  gly glu
   ATP [cytosol] + Gly glu L [extracellular space] + H2O [cytosol] => ADP [cytosol] + Gly glu L [cytosol] + H+ [cytosol] + Phosphate [cytosol]
   Genes: k141_61_30

33. Dipeptide transport via ABC system  met ala
   ATP [cytosol] + H2O [cytosol] + Met L ala L C8H16N2O3S [extracellular space] => ADP [cytosol] + H+ [cytosol] + Met L ala L C8H16N2O3S [cytosol] + Phosphate [cytosol]
   Genes: k141_61_30

34. Dipeptide transport via ABC system  gly asp
   ATP [cytosol] + Gly asp L [extracellular space] + H2O [cytosol] => ADP [cytosol] + Gly asp L [cytosol] + H+ [cytosol] + Phosphate [cytosol]
   Genes: k141_61_30

35. Dipeptide transport via ABC system  gly pro L
   ATP [cytosol] + Gly pro L C7H12N2O3 [extracellular space] + H2O [cytosol] => ADP [cytosol] + Gly pro L C7H12N2O3 [cytosol] + H+ [cytosol] + Phosphate [cytosol]
   Genes: k141_61_30

36. Dipeptide transport via ABC system  cgly
   ATP [cytosol] + Cys Gly [extracellular space] + H2O [cytosol] => ADP [cytosol] + Cys Gly [cytosol] + H+ [cytosol] + Phosphate [cytosol]
   Genes: k141_61_30

37. Dipeptide transport via ABC system  ala glu
   Ala L glu L [extracellular space] + ATP [cytosol] + H2O [cytosol] => ADP [cytosol] + Ala L glu L [cytosol] + H+ [cytosol] + Phosphate [cytosol]
   Genes: k141_61_30

38. Dipeptide transport via ABC system  gly asn
   ATP [cytosol] + Gly asn L [extracellular space] + H2O [cytosol] => ADP [cytosol] + Gly asn L [cytosol] + H+ [cytosol] + Phosphate [cytosol]
   Genes: k141_61_30

39. 5-Deoxy-D-ribose transport by diffusion
   5'-deoxyribose [cytosol] => 5'-deoxyribose [extracellular space]

40. 1-deoxy-d-xyluose transport
   1-deoxy-D-xylulose [extracellular space] <=> 1-deoxy-D-xylulose [periplasm]

41. Iron (II) transport via ABC system
   ATP [cytosol] + Fe2+ [extracellular space] + H2O [cytosol] => ADP [cytosol] + Fe2+ [cytosol] + H+ [cytosol] + Phosphate [cytosol]
   Genes: k141_24_83 or k141_41_8 or k141_61_17 or k141_61_18 or (k141_61_17 and k141_61_18)

42. Iron (III) transport via ABC system, EC 3.6.3.30
   ATP [cytosol] + Iron (Fe3+) [extracellular space] + H2O [cytosol] => ADP [cytosol] + Iron (Fe3+) [cytosol] + H+ [cytosol] + Phosphate [cytosol]
   Genes: k141_15_59 or k141_61_137 or k141_61_17 or k141_61_18 or k141_70_12 or (k141_61_17 and k141_61_18) or (k141_61_17 and k141_70_12)

43. Iron  III  dicitrate transport via ABC system
   ATP [cytosol] + 2 Citrate [extracellular space] + Iron (Fe3+) [extracellular space] + H2O [cytosol] => ADP [cytosol] + 2 Citrate [cytosol] + Iron (Fe3+) [cytosol] + H+ [cytosol] + Phosphate [cytosol]
   Genes: k141_10_129 or k141_4_35 or k141_61_18 or k141_68_14 or (k141_4_35 and k141_61_17) or (k141_61_17 and k141_61_18)

44. D-fructose transport in via proton symport (periplasm)
   D-Fructose [periplasm] + H+ [periplasm] => D-Fructose [cytosol] + H+ [cytosol]
   Genes: k141_29_40

45. D-galactonate transport via proton symport, reversible
   D-Galactonate [extracellular space] + H+ [extracellular space] => D-Galactonate [cytosol] + H+ [cytosol]
   Genes: k141_38_63

46. Galactarate transport in via proton symport
   D Galactarate [extracellular space] + H+ [extracellular space] => D Galactarate [cytosol] + H+ [cytosol]

47. D-galacturonate transport via proton symport, reversible
   D-Galacturonate [extracellular space] + H+ [extracellular space] => D-Galacturonate [cytosol] + H+ [cytosol]
   Genes: k141_10_40

48. D galactose transport in via proton symport
   D-Galactose [extracellular space] + H+ [extracellular space] => D-Galactose [cytosol] + H+ [cytosol]
   Genes: k141_10_66 or k141_49_88 or k141_50_63

49. D-gluconate transport via proton symport, reversible
   D-Gluconate [extracellular space] + H+ [extracellular space] => D-Gluconate [cytosol] + H+ [cytosol]
   Genes: k141_16_141

50. D-glucuronate transport via proton symport, reversible
   D-Glucuronate [extracellular space] + H+ [extracellular space] => D-Glucuronate [cytosol] + H+ [cytosol]
   Genes: k141_10_40

51. L-glutamine transport via ABC system, EC 3.6.3.21
   ATP [cytosol] + L-Glutamine [extracellular space] + H2O [cytosol] => ADP [cytosol] + L-Glutamine [cytosol] + H+ [cytosol] + Phosphate [cytosol]
   Genes: k141_26_71 or k141_53_16 or k141_54_61 or k141_56_7 or k141_66_112

52. Glucan transport via ATP transporter
   ATP [cytosol] + Beta-1,3/1,4-glucan (Barley, n=6, Glc beta1->3,4 Glc) [extracellular space] + H2O [cytosol] => ADP [cytosol] + Beta-1,3/1,4-glucan (Barley, n=6, Glc beta1->3,4 Glc) [cytosol] + H+ [cytosol] + Phosphate [cytosol]
   Genes: k141_33_30

53. Glucan transport via ATP transporter
   ATP [cytosol] + Beta-1,3/1,4-glucan (Barley, n=4, Glc beta1->3,4 Glc) [extracellular space] + H2O [cytosol] => ADP [cytosol] + Beta-1,3/1,4-glucan (Barley, n=4, Glc beta1->3,4 Glc) [cytosol] + H+ [cytosol] + Phosphate [cytosol]
   Genes: k141_33_30

54. L-glutamate transport via ABC system, EC 3.6.3.21
   ATP [cytosol] + L-Glutamate [extracellular space] + H2O [cytosol] => ADP [cytosol] + L-Glutamate [cytosol] + H+ [cytosol] + Phosphate [cytosol]
   Genes: k141_26_71 or k141_53_16 or k141_56_7 or k141_66_112 or k141_9_126

55. Glycine betaine transport via ABC system
   ATP [cytosol] + Glycine betaine [extracellular space] + H2O [cytosol] => ADP [cytosol] + Glycine betaine [cytosol] + H+ [cytosol] + Phosphate [cytosol]
   Genes: k141_31_95 or (k141_31_94 and k141_31_95) or (k141_31_95 and k141_59_45) or (k141_31_93 and k141_31_94 and k141_31_95)

56. Glycerol-3-phosphate : phosphate antiporter
   Glycerol 3-phosphate [extracellular space] + Phosphate [cytosol] => Glycerol 3-phosphate [cytosol] + Phosphate [extracellular space]
   Genes: k141_38_63

57. Gly-Cys ABC transporters
   ATP [cytosol] + Gly-Cys [extracellular space] + H2O [cytosol] => ADP [cytosol] + Gly-Cys [cytosol] + Phosphate [cytosol]
   Genes: k141_61_30

58. Dipeptide transport via ABC system gly-gln
   ATP [cytosol] + Gly-Gln [extracellular space] + H2O [cytosol] => ADP [cytosol] + Gly-Gln [cytosol] + H+ [cytosol] + Phosphate [cytosol]
   Genes: k141_61_30

59. Tripeptide transport
   ATP [cytosol] + Glycine-glycine-glutamine tripeptide [extracellular space] + H2O [cytosol] => ADP [cytosol] + Glycine-glycine-glutamine tripeptide [cytosol] + H+ [cytosol] + Phosphate [cytosol]
   Genes: k141_61_30

60. Gly-Leu ABC transporters
   ATP [cytosol] + Gly-Leu [extracellular space] + H2O [cytosol] => ADP [cytosol] + Gly-Leu [cytosol] + Phosphate [cytosol]
   Genes: k141_61_30

61. Dipeptide transport via ABC system gly-met
   ATP [cytosol] + Gly-Met [extracellular space] + H2O [cytosol] => ADP [cytosol] + Gly-Met [cytosol] + H+ [cytosol] + Phosphate [cytosol]
   Genes: k141_61_30

62. Gly-Phe ABC transporters
   ATP [cytosol] + Gly-Phe [extracellular space] + H2O [cytosol] => ADP [cytosol] + Gly-Phe [cytosol] + Phosphate [cytosol]
   Genes: k141_61_30

63. Gly-Try ABC transporters
   ATP [cytosol] + Gly-Tyr [extracellular space] + H2O [cytosol] => ADP [cytosol] + Gly-Tyr [cytosol] + Phosphate [cytosol]
   Genes: k141_61_30

64. Glycine transport via ABC system
   ATP [cytosol] + Glycine [periplasm] + H2O [cytosol] => ADP [cytosol] + Glycine [cytosol] + H+ [cytosol] + Phosphate [cytosol]
   Genes: k141_4_35 or k141_56_7

65. Glutathione transport
   ATP [cytosol] + Reduced glutathione [extracellular space] + H2O [cytosol] => ADP [cytosol] + Reduced glutathione [cytosol] + H+ [cytosol] + Phosphate [cytosol]
   Genes: k141_26_71 or k141_56_7

66. H2s transport (diffusion)
   Hydrogen sulfide [cytosol] <=> Hydrogen sulfide [extracellular space]
   Genes: none (spontaneous)

67. Bicarbonate transport via ABC
   ATP [cytosol] + H2O [cytosol] + Bicarbonate [extracellular space] => ADP [cytosol] + H+ [cytosol] + Bicarbonate [cytosol] + Phosphate [cytosol]
   Genes: k141_33_30

68. Heme transport via ABC system, EC 3.6.3.41
   ATP [cytosol] + H2O [cytosol] + Protoheme [extracellular space] => ADP [cytosol] + H+ [cytosol] + Protoheme [cytosol] + Phosphate [cytosol]
   Genes: k141_61_17

69. L-histidine transport via ABC system, EC 3.6.3.21
   ATP [cytosol] + H2O [cytosol] + L-Histidine [extracellular space] => ADP [cytosol] + H+ [cytosol] + L-Histidine [cytosol] + Phosphate [cytosol]
   Genes: k141_53_16 or k141_56_7 or k141_66_112 or k141_9_126

70. Hydroxymethl pyrimidine phosphate ABC transport
   4-Amino-5-hydroxymethyl-2-methylpyrimidine [extracellular space] + ATP [cytosol] + H2O [cytosol] => 4-Amino-5-hydroxymethyl-2-methylpyrimidine [cytosol] + ADP [cytosol] + H+ [cytosol] + Phosphate [cytosol]
   Genes: k141_31_85 or k141_33_30

71. Na+/succinate symporter
   Sodium [extracellular space] + Succinate [extracellular space] => Sodium [cytosol] + Succinate [cytosol]
   Genes: k141_24_72

72. Ydroxyphenylacetate transport in via proton symporter
   4-Hydroxyphenylacetate [extracellular space] + H+ [extracellular space] => 4-Hydroxyphenylacetate [cytosol] + H+ [cytosol]

73. L-isoleucine transport via ABC system
   ATP [cytosol] + H2O [cytosol] + L-Isoleucine [extracellular space] => ADP [cytosol] + H+ [cytosol] + L-Isoleucine [cytosol] + Phosphate [cytosol]
   Genes: k141_53_16 or k141_56_7 or k141_66_112 or k141_9_124

74. Inositol transport in via ABC transport
   ATP [cytosol] + H2O [cytosol] + Myo-Inositol [extracellular space] => ADP [cytosol] + H+ [cytosol] + Myo-Inositol [cytosol] + Phosphate [cytosol]
   Genes: k141_58_39

75. Inositol transport in via proton symport
   H+ [extracellular space] + Myo-Inositol [extracellular space] => H+ [cytosol] + Myo-Inositol [cytosol]
   Genes: k141_54_6

76. LACLt2
   L-Lactate [extracellular space] <=> L-Lactate [cytosol]
   Genes: k141_35_26

77. Cysteate transport via ABC system
   L-Cysteate [extracellular space] + ATP [cytosol] + H2O [cytosol] => L-Cysteate [cytosol] + ADP [cytosol] + H+ [cytosol] + Phosphate [cytosol]
   Genes: k141_54_31

78. L-leucine transport via ABC system
   ATP [cytosol] + H2O [cytosol] + L-Leucine [extracellular space] => ADP [cytosol] + H+ [cytosol] + L-Leucine [cytosol] + Phosphate [cytosol]
   Genes: k141_53_16 or k141_56_7 or k141_66_112 or k141_9_124

79. L-leucine transport in via sodium symport
   L-Leucine [periplasm] + Sodium [periplasm] <=> L-Leucine [cytosol] + Sodium [cytosol]

80. Laminoribiose transport via ABC-transporter
   ATP [cytosol] + H2O [cytosol] + Laminaribiose [extracellular space] => ADP [cytosol] + H+ [cytosol] + Laminaribiose [cytosol] + Phosphate [cytosol]
   Genes: k141_70_12

81. Tripeptide transport
   ATP [cytosol] + H2O [cytosol] + Lysine-glutamine-glycine tripeptide [extracellular space] => ADP [cytosol] + H+ [cytosol] + Lysine-glutamine-glycine tripeptide [cytosol] + Phosphate [cytosol]
   Genes: k141_61_30

82. D-Malate transport (transport mechanism unknown - evidence from biolog data)
   D-Malate [extracellular space] <=> D-Malate [cytosol]

83. L malate reversible transport via proton symport
   H+ [extracellular space] + L-Malate [extracellular space] => H+ [cytosol] + L-Malate [cytosol]
   Genes: k141_13_3

84. Namalate symporter
   L-Malate [extracellular space] + Sodium [extracellular space] => L-Malate [cytosol] + Sodium [cytosol]
   Genes: k141_24_72

85. Mannotetraose transport via ABC transporter
   ATP [cytosol] + H2O [cytosol] + Mannotetraose [extracellular space] => ADP [cytosol] + H+ [cytosol] + Mannotetraose [cytosol] + Phosphate [cytosol]

86. Melibiose transport (transport mechanism unknown - evidence from biolog data)
   Melibiose [extracellular space] <=> Melibiose [cytosol]

87. L methionine R oxide transport via ABC system
   ATP [cytosol] + H2O [cytosol] + L methionine R oxide [extracellular space] => ADP [cytosol] + H+ [cytosol] + L methionine R oxide [cytosol] + Phosphate [cytosol]
   Genes: k141_31_95 or k141_56_7

88. L methionine S oxide transport via ABC system
   ATP [cytosol] + H2O [cytosol] + L Methionine S oxide [extracellular space] => ADP [cytosol] + H+ [cytosol] + L Methionine S oxide [cytosol] + Phosphate [cytosol]
   Genes: k141_31_95 or k141_56_7

89. L-methionine transport via ABC system
   ATP [cytosol] + H2O [cytosol] + L-Methionine [extracellular space] => ADP [cytosol] + H+ [cytosol] + L-Methionine [cytosol] + Phosphate [cytosol]
   Genes: k141_31_95 or k141_53_16 or k141_56_7 or k141_59_45 or k141_66_112 or k141_67_27

90. Na+/fumarate symporter
   Fumarate [extracellular space] + Sodium [extracellular space] => Fumarate [cytosol] + Sodium [cytosol]
   Genes: k141_24_72

91. Methanesulfonate transport via ABC system
   ATP [cytosol] + H2O [cytosol] + Methanesulfonate [extracellular space] => ADP [cytosol] + H+ [cytosol] + Methanesulfonate [cytosol] + Phosphate [cytosol]
   Genes: k141_54_31

92. NADH: quinone oxidoreductas, NQR-type
   4 H+ [cytosol] + Sodium [cytosol] + NADH [cytosol] + Ubiquinone-8 [cytosol] => 3 H+ [periplasm] + Sodium [periplasm] + NAD+ [cytosol] + Ubiquinol-8 [cytosol]
   Genes: k141_29_193 and k141_29_194 and k141_29_195 and k141_29_197

93. Potassium/sodium symport system (periplasm)
   Potassium [periplasm] + Sodium [periplasm] => Potassium [cytosol] + Sodium [cytosol]
   Genes: k141_39_69

94. Potassium transport via uniport (facilitated diffusion)
   Potassium [extracellular space] <=> Potassium [cytosol]
   Genes: k141_32_69

95. NAKtr
   Potassium [cytosol] + Sodium [extracellular space] => Potassium [extracellular space] + Sodium [cytosol]
   Genes: k141_39_13

96. Potassium ABC transporter, EC 3.6.3.10, 3.6.3.12
   ATP [cytosol] + H2O [cytosol] + Potassium [extracellular space] => ADP [cytosol] + H+ [cytosol] + Potassium [cytosol] + Phosphate [cytosol]
   Genes: k141_14_52 or k141_14_53 or k141_5_20 or (k141_14_52 and k141_14_53) or (k141_14_51 and k141_14_52 and k141_14_53)

97. Sodium proton antiporter (H:NA is 2)
   2 H+ [extracellular space] + Sodium [cytosol] => 2 H+ [cytosol] + Sodium [extracellular space]
   Genes: k141_10_59 or k141_26_73

98. Ammonia ireversible transport (periplasm)
   H+ [periplasm] + Ammonium [periplasm] => H+ [cytosol] + Ammonium [cytosol]
   Genes: k141_4_6

99. OXAt_1
   Oxalate [extracellular space] <=> Oxalate [cytosol]

100. PIMEtr
   Pimelate [extracellular space] => Pimelate [cytosol]

101. Phosphate transport via ABC system, EC 3.6.3.27
   ATP [cytosol] + H2O [cytosol] + Phosphate [extracellular space] => ADP [cytosol] + H+ [cytosol] + 2 Phosphate [cytosol]
   Genes: k141_35_12 or k141_51_17 or k141_51_18 or k141_51_19 or (k141_51_17 and k141_51_19) or (k141_51_18 and k141_51_19) or (k141_51_16 and k141_51_17 and k141_51_19) or (k141_51_16 and k141_51_18 and k141_51_19) or (k141_51_17 and k141_51_18 and k141_51_19) or (k141_51_16 and k141_51_17 and k141_51_18 and k141_51_19)

102. Phosphate transport in/out via three Na+ symporter
   3 Sodium [extracellular space] + Phosphate [extracellular space] => 3 Sodium [cytosol] + Phosphate [cytosol]
   Genes: k141_50_84

103. Inorganic diphosphatase (sodium translocation)
   H2O [cytosol] + Sodium [cytosol] + Diphosphate [cytosol] => H+ [cytosol] + Sodium [extracellular space] + 2 Phosphate [cytosol]
   Genes: k141_22_35

104. Diphosphate transport in via ABC system
   ATP [cytosol] + H2O [cytosol] + Diphosphate [extracellular space] => ADP [cytosol] + H+ [cytosol] + Phosphate [cytosol] + Diphosphate [cytosol]
   Genes: k141_51_16 and k141_51_17 and k141_51_19

105. Diphosphate transporter,
   H+ [extracellular space] + Diphosphate [extracellular space] => H+ [cytosol] + Diphosphate [cytosol]
   Genes: k141_35_12

106. L-proline transport via ABC system
   ATP [cytosol] + H2O [cytosol] + L-Proline [extracellular space] => ADP [cytosol] + H+ [cytosol] + Phosphate [cytosol] + L-Proline [cytosol]
   Genes: k141_24_37 or k141_31_95 or k141_53_16 or k141_56_7 or k141_66_112 or (k141_31_94 and k141_31_95) or (k141_31_93 and k141_31_94 and k141_31_95)

107. Putrescine transport via ABC system, EC 3.6.3.31
   ATP [cytosol] + H2O [cytosol] + Putrescine [extracellular space] => ADP [cytosol] + H+ [cytosol] + Phosphate [cytosol] + Putrescine [cytosol]
   Genes: k141_15_59 or (k141_15_57 and k141_15_59) or (k141_15_58 and k141_15_59) or (k141_15_56 and k141_15_57 and k141_15_59) or (k141_15_56 and k141_15_57 and k141_15_58 and k141_15_59)

108. Raffinose transport in via proton symport
   H+ [extracellular space] + Raffinose [extracellular space] => H+ [cytosol] + Raffinose [cytosol]

109. Riboflavin transport in via proton symport
   H+ [extracellular space] + Riboflavin C17H20N4O6 [extracellular space] => H+ [cytosol] + Riboflavin C17H20N4O6 [cytosol]
   Genes: k141_68_37

110. SALCt
   Salicylate [extracellular space] <=> Salicylate [cytosol]

111. Tripeptide transport
   ATP [cytosol] + H2O [cytosol] + Serine-glutamine-glycine tripeptide [extracellular space] => ADP [cytosol] + H+ [cytosol] + Phosphate [cytosol] + Serine-glutamine-glycine tripeptide [cytosol]
   Genes: k141_61_30

112. L-serine transport via ABC system (periplasm)
   ATP [cytosol] + H2O [cytosol] + L-Serine [periplasm] => ADP [cytosol] + H+ [cytosol] + Phosphate [cytosol] + L-Serine [cytosol]
   Genes: k141_4_35

113. SKMt2
   H+ [extracellular space] + Shikimate [extracellular space] => H+ [cytosol] + Shikimate [cytosol]

114. Siderophore Mediated Iron Acquisition: Staphyloferrin A transport via ABC
   ATP [cytosol] + H2O [cytosol] + Iron bound extracellular staphyloferrin B [extracellular space] => ADP [cytosol] + Fe2+ [cytosol] + H+ [cytosol] + Phosphate [cytosol] + Staphyloferrin B [cytosol]
   Genes: k141_61_18

115. STFRNBt
   Staphyloferrin B [cytosol] => Staphyloferrin B [extracellular space]

116. Siderophore Mediated Iron Acquisition: Staphyloferrin B transport via ABC
   ATP [cytosol] + H2O [cytosol] + Iron bound extracellular staphyloferrin A [extracellular space] => ADP [cytosol] + Fe2+ [cytosol] + H+ [cytosol] + Phosphate [cytosol] + Staphyloferrin A [cytosol]
   Genes: k141_61_17 and k141_61_18

117. Siderophore Mediated Iron Acquisition: Staphyloferrin A export
   ATP [cytosol] + H2O [cytosol] + Staphyloferrin A [cytosol] => ADP [cytosol] + H+ [cytosol] + Phosphate [cytosol] + Staphyloferrin A [extracellular space]
   Genes: k141_61_18

118. Sulfate transport in via proton symport
   H+ [extracellular space] + Sulfate [extracellular space] => H+ [cytosol] + Sulfate [cytosol]
   Genes: k141_38_9

119. Spermidine transport via ABC system, EC 3.6.3.31
   ATP [cytosol] + H2O [cytosol] + Spermidine [extracellular space] => ADP [cytosol] + H+ [cytosol] + Phosphate [cytosol] + Spermidine [cytosol]
   Genes: k141_15_57 or k141_15_59 or (k141_15_57 and k141_15_59) or (k141_15_58 and k141_15_59) or (k141_15_56 and k141_15_57 and k141_15_59) or (k141_15_56 and k141_15_57 and k141_15_58 and k141_15_59)

120. Sulfate transport via ABC system, EC 3.6.3.25
   ATP [cytosol] + H2O [cytosol] + Sulfate [extracellular space] => ADP [cytosol] + H+ [cytosol] + Phosphate [cytosol] + Sulfate [cytosol]
   Genes: k141_38_9 or k141_61_18 or k141_9_126

121. Sulfur diffusion
   Sulfur [extracellular space] <=> Sulfur [cytosol]
   Genes: none (spontaneous)

122. D-tartrate transport (transport mechanism unknown - evidence from biolog data)
   D-tartrate [extracellular space] <=> D-tartrate [cytosol]

123. Taurine transport via ABC system, EC 3.6.3.36
   ATP [cytosol] + H2O [cytosol] + Taurine [extracellular space] => ADP [cytosol] + H+ [cytosol] + Phosphate [cytosol] + Taurine [cytosol]
   Genes: k141_54_31

124. Thiamine transport via ABC system
   ATP [cytosol] + H2O [cytosol] + Thiamin [extracellular space] => ADP [cytosol] + H+ [cytosol] + Phosphate [cytosol] + Thiamin [cytosol]
   Genes: k141_31_85 or k141_33_30

125. Thiosulfate transport via ABC system, EC 3.6.3.25
   ATP [cytosol] + H2O [cytosol] + Thiosulfate [extracellular space] => ADP [cytosol] + H+ [cytosol] + Phosphate [cytosol] + Thiosulfate [cytosol]
   Genes: k141_61_18

126. Tetradecanoate transport via proton symport
   H+ [periplasm] + Tetradecanoate (n-C14:0) [periplasm] => H+ [cytosol] + Tetradecanoate (n-C14:0) [cytosol]

127. Trithionate transport
   Trithionate [extracellular space] => Trithionate [periplasm]

128. L-valine transport via ABC system
   ATP [cytosol] + H2O [cytosol] + L-Valine [extracellular space] => ADP [cytosol] + H+ [cytosol] + Phosphate [cytosol] + L-Valine [cytosol]
   Genes: k141_53_16 or k141_56_7 or k141_66_112 or k141_9_124

129. Xylotriose ABC transport
   ATP [cytosol] + H2O [cytosol] + Xylotriose [extracellular space] => ADP [cytosol] + H+ [cytosol] + Phosphate [cytosol] + Xylotriose [cytosol]
   Genes: k141_33_30

130. Oligo-xylan ABC transport
   ATP [cytosol] + H2O [cytosol] + Xylan (4 backbone units, 1 glcur side chain) [extracellular space] => ADP [cytosol] + H+ [cytosol] + Phosphate [cytosol] + Xylan (4 backbone units, 1 glcur side chain) [cytosol]
   Genes: k141_33_30

131. Xylobiose ABC transport
   ATP [cytosol] + H2O [cytosol] + Xylobiose [extracellular space] => ADP [cytosol] + H+ [cytosol] + Phosphate [cytosol] + Xylobiose [cytosol]
   Genes: k141_33_30

132. D-xylose transport via ABC system
   ATP [cytosol] + H2O [cytosol] + D-Xylose [extracellular space] => ADP [cytosol] + H+ [cytosol] + Phosphate [cytosol] + D-Xylose [cytosol]
   Genes: k141_15_30 or k141_33_30

133. D-xylose transport in via proton symport
   H+ [extracellular space] + D-Xylose [extracellular space] => H+ [cytosol] + D-Xylose [cytosol]
   Genes: k141_50_63 or k141_54_6

134. Zinc transport via ABC system, EC 3.6.3.5
   ATP [cytosol] + H2O [cytosol] + Zinc [extracellular space] => ADP [cytosol] + H+ [cytosol] + Phosphate [cytosol] + Zinc [cytosol]
   Genes: k141_22_36 or k141_24_37 or k141_38_100 or (k141_10_132 and k141_38_100) or (k141_10_132 and k141_68_37)

135. Facilitated diffusion
   Folate [extracellular space] => Folate [cytosol]
   Genes: k141_68_37

136. Acetoin transport via ABC system
   R Acetoin [extracellular space] + ATP [cytosol] + H2O [cytosol] => R Acetoin [cytosol] + ADP [cytosol] + H+ [cytosol] + Phosphate [cytosol]
   Genes: k141_24_23 or (k141_54_61 and k141_58_39)

137. Acetoin efflux  via ABC system
   R Acetoin [cytosol] + ATP [cytosol] + H2O [cytosol] => R Acetoin [extracellular space] + ADP [cytosol] + H+ [cytosol] + Phosphate [cytosol]
   Genes: k141_54_61 and k141_58_39

138. Choline transport via ABC system
   ATP [cytosol] + Choline [extracellular space] + H2O [cytosol] => ADP [cytosol] + Choline [cytosol] + H+ [cytosol] + Phosphate [cytosol]
   Genes: k141_31_95 or (k141_31_95 and k141_59_45)

139. T00114b
   ATP [cytosol] + Choline [cytosol] + H2O [cytosol] => ADP [cytosol] + Choline [extracellular space] + H+ [cytosol] + Phosphate [cytosol]
   Genes: k141_31_95

140. Cobalt (Co+2) transport via diffusion (extracellular to cytoplasm)
   Co2+ [cytosol] <=> Co2+ [extracellular space]
   Genes: k141_22_30 or k141_65_147

141. Cobalt transport via ABC system
   ATP [cytosol] + Co2+ [extracellular space] + H2O [cytosol] => ADP [cytosol] + Co2+ [cytosol] + H+ [cytosol] + Phosphate [cytosol]
   Genes: k141_24_37 or k141_54_31 or k141_61_137 or (k141_24_37 and k141_68_37)

142. Copper transport via ABC system, EC 3.6.3.4
   ATP [cytosol] + Copper [extracellular space] + H2O [cytosol] => ADP [cytosol] + Copper [cytosol] + H+ [cytosol] + Phosphate [cytosol]
   Genes: k141_29_172 or k141_65_9

143. Copper export via ATPase, EC 3.6.3.4
   ATP [cytosol] + Copper [cytosol] + H2O [cytosol] => ADP [cytosol] + Copper [extracellular space] + H+ [cytosol] + Phosphate [cytosol]
   Genes: k141_29_172 or k141_65_9

144. D-methionine transport via ABC system
   ATP [cytosol] + H2O [cytosol] + D-Methionine [extracellular space] => ADP [cytosol] + H+ [cytosol] + D-Methionine [cytosol] + Phosphate [cytosol]
   Genes: k141_31_95 or k141_56_7 or k141_59_45 or k141_67_27 or (k141_31_94 and k141_9_126)

145. Methionine antiporter
   H+ [extracellular space] + D-Methionine [cytosol] => H+ [cytosol] + D-Methionine [extracellular space]
   Genes: k141_68_61

146. Magnesium transport via ABC system, EC 3.6.3.2
   ATP [cytosol] + H2O [cytosol] + Magnesium [extracellular space] => ADP [cytosol] + H+ [cytosol] + Magnesium [cytosol] + Phosphate [cytosol]
   Genes: k141_22_30

147. Magnesium transport in/out via permease (no H+)
   Magnesium [cytosol] <=> Magnesium [extracellular space]
   Genes: k141_10_93 or k141_22_30 or k141_65_147

148. Manganese transport via ABC system, EC 3.6.3.35
   ATP [cytosol] + H2O [cytosol] + Manganese [extracellular space] => ADP [cytosol] + H+ [cytosol] + Manganese [cytosol] + Phosphate [cytosol]
   Genes: k141_31_85 or k141_38_100 or (k141_10_132 and k141_38_100)

149. Mn2t
   2 H+ [extracellular space] + Manganese [cytosol] => 2 H+ [cytosol] + Manganese [extracellular space]
   Genes: k141_58_50

150. Manganese transport in via proton symport
   H+ [extracellular space] + Manganese [extracellular space] => H+ [cytosol] + Manganese [cytosol]
   Genes: k141_58_50

151. Molybdate transport via ABC system, EC 3.6.3.29
   ATP [cytosol] + H2O [cytosol] + Molybdate [extracellular space] => ADP [cytosol] + H+ [cytosol] + Molybdate [cytosol] + Phosphate [cytosol]
   Genes: k141_32_23 or k141_61_128 or k141_61_137

152. T06232b, EC 3.6.3.29
   ATP [cytosol] + H2O [cytosol] + Molybdate [cytosol] => ADP [cytosol] + H+ [cytosol] + Molybdate [extracellular space] + Phosphate [cytosol]
   Genes: k141_61_137

153. Nickel transport via ABC system, EC 3.6.3.24
   ATP [cytosol] + H2O [cytosol] + Nickel [extracellular space] => ADP [cytosol] + H+ [cytosol] + Nickel [cytosol] + Phosphate [cytosol]
   Genes: k141_56_7

154. Nickel transport in/out via permease(noH+)
   Nickel [cytosol] <=> Nickel [extracellular space]
   Genes: k141_65_147

155. D-ribose transport via ABC system, EC 3.6.3.17
   ATP [cytosol] + H2O [cytosol] + D-Ribose [extracellular space] => ADP [cytosol] + H+ [cytosol] + Phosphate [cytosol] + D-Ribose [cytosol]
   Genes: k141_15_30 or k141_33_30

156. D ribose transport out via ABC system
   ATP [cytosol] + H2O [cytosol] + D-Ribose [cytosol] => ADP [cytosol] + H+ [cytosol] + Phosphate [cytosol] + D-Ribose [extracellular space]
   Genes: k141_33_30

Subsystem: Transport